iYL1228 strain model KP9723: Methylglyoxal Metabolism
Organism: Klebsiella pneumoniae strain KP9723
5 reactions and 8 genes.

reaction | equation | compartment | EC | gene rule | PMID
MGSA: Methylglyoxal synthase | Dihydroxyacetone phosphate → Methylglyoxal + Phosphate | cytosol | 4.2.3.3 | mgsA [KPN_00992] | -
ALR2: Aldose reductase (methylglyoxal) | H+ + Methylglyoxal + NADPH → Acetol cytosol + NADP+ | cytosol | 1.1.1, 1.1.1.- | yeaE [KPN_01195] or yghZ [KPN_02741] or dkgB [KPN_00221] or dkgA [KPN_03432] | -
LALDO2x: D-Lactaldehyde:NAD+ 1-oxidoreductase | H+ + Methylglyoxal + NADH → D-Lactaldehyde + NAD+ | cytosol | 1.1.1.78, 1.1.1.79 | gldA [KPN_04241] | -
LGTHL: Lactoylglutathione lyase | Reduced glutathione + Methylglyoxal → (R)-S-Lactoylglutathione | cytosol | 4.4.1.5 | gloA [KPN_01990] | -
GLYOX: Hydroxyacylglutathione hydrolase | H2O + (R)-S-Lactoylglutathione → Reduced glutathione + H+ + D-Lactate | cytosol | 3.1.2.6 | gloB [KPN_00227] | -